A KEGG organism pathway
Organism: Staphylococcus aureus subsp. aureus JH1 (MRSA/VSSA) (Prokaryotes > Bacteria > Bacilli > Staphylococcus)
Derived from the reference map by orthology, which does not show that the pathway is active here.

Reaction sequence 1:
1) D-Fructose 6-phosphate => D-Glucosamine 6-phosphate. L-Glutamine + D-Fructose 6-phosphate <=> L-Glutamate + D-Glucosamine 6-phosphate (R00768, EC 2.6.1.16). Catalysed by glutamine---fructose-6-phosphate transaminase (isomerizing): SaurJH1_2225.
2) D-Glucosamine 6-phosphate <=> alpha-D-Glucosamine 1-phosphate. alpha-D-Glucosamine 1-phosphate <=> D-Glucosamine 6-phosphate (R02060, EC 5.4.2.10). Catalysed by phosphoglucosamine mutase: SaurJH1_2231.
3) alpha-D-Glucosamine 1-phosphate => N-Acetyl-alpha-D-glucosamine 1-phosphate. Acetyl-CoA + alpha-D-Glucosamine 1-phosphate <=> CoA + N-Acetyl-alpha-D-glucosamine 1-phosphate (R05332, EC 2.3.1.157). Catalysed by bifunctional UDP-N-acetylglucosamine pyrophosphorylase / glucosamine-1-phosphate N-acetyltransferase: SaurJH1_0534.
4) N-Acetyl-alpha-D-glucosamine 1-phosphate => UDP-N-acetyl-alpha-D-glucosamine. UTP + N-Acetyl-alpha-D-glucosamine 1-phosphate <=> Diphosphate + UDP-N-acetyl-alpha-D-glucosamine (R00416, EC 2.7.7.23). Catalysed by bifunctional UDP-N-acetylglucosamine pyrophosphorylase / glucosamine-1-phosphate N-acetyltransferase: SaurJH1_0534.
5) UDP-N-acetyl-alpha-D-glucosamine => UDP-N-acetyl-3-(1-carboxyvinyl)-D-glucosamine. Phosphoenolpyruvate + UDP-N-acetyl-alpha-D-glucosamine <=> UDP-N-acetyl-3-(1-carboxyvinyl)-D-glucosamine + Orthophosphate (R00660, EC 2.5.1.7). Catalysed by UDP-N-acetylglucosamine 1-carboxyvinyltransferase: SaurJH1_2174, SaurJH1_2198.
6) UDP-N-acetyl-3-(1-carboxyvinyl)-D-glucosamine => UDP-N-acetylmuramate. UDP-N-acetylmuramate + NAD+ <=> UDP-N-acetyl-3-(1-carboxyvinyl)-D-glucosamine + NADH + H+ (R03191, EC 1.3.1.98). Catalysed by UDP-N-acetylmuramate dehydrogenase: SaurJH1_0779. Alternatively: UDP-N-acetylmuramate + NADP+ <=> UDP-N-acetyl-3-(1-carboxyvinyl)-D-glucosamine + NADPH + H+ (R03192, EC 1.3.1.98). Catalysed by UDP-N-acetylmuramate dehydrogenase: SaurJH1_0779.

Reaction sequence 2:
1) alpha-D-Glucose => alpha-D-Glucose 6-phosphate. ATP + alpha-D-Glucose <=> ADP + alpha-D-Glucose 6-phosphate (R01786, EC 2.7.1.2). Catalysed by glucokinase: SaurJH1_1639.
2) alpha-D-Glucose 6-phosphate <=> D-Glucose 1-phosphate. D-Glucose 1-phosphate <=> alpha-D-Glucose 6-phosphate (R00959, EC 5.4.2.2). Catalysed by phosphoglucomutase: SaurJH1_2569.
3) D-Glucose 1-phosphate <=> UDP-glucose. UTP + D-Glucose 1-phosphate <=> Diphosphate + UDP-glucose (R00289, EC 2.7.7.9). Catalysed by UTP--glucose-1-phosphate uridylyltransferase: SaurJH1_2576.

Further reactions:
  D-Fructose 6-phosphate <=> D-Mannose 6-phosphate. D-Mannose 6-phosphate <=> D-Fructose 6-phosphate (R00772, EC 5.3.1.8). Catalysed by mannose-6-phosphate isomerase: SaurJH1_2722, SaurJH1_2217.
  UDP-glucose <=> UDP-alpha-D-galactose (R00291, EC 5.1.3.2). Catalysed by UDP-glucose 4-epimerase: SaurJH1_0119.
  D-Glucosamine 6-phosphate => D-Fructose 6-phosphate. D-Glucosamine 6-phosphate + H2O <=> D-Fructose 6-phosphate + Ammonia (R00765, EC 3.5.99.6). Catalysed by glucosamine-6-phosphate deaminase: SaurJH1_0606.
  UDP-N-acetyl-alpha-D-glucosamine <=> UDP-N-acetyl-D-mannosamine (R00420, EC 5.1.3.14). Catalysed by UDP-N-acetylglucosamine 2-epimerase (non-hydrolysing): SaurJH1_0155, SaurJH1_2185.
  N-Acetyl-D-mannosamine 6-phosphate <=> N-Acetyl-D-glucosamine 6-phosphate. N-Acetyl-D-glucosamine 6-phosphate <=> N-Acetyl-D-mannosamine 6-phosphate (R02087, EC 5.1.3.9). Catalysed by N-acylglucosamine-6-phosphate 2-epimerase: SaurJH1_0308.
  N-Acetyl-D-glucosamine 6-phosphate => D-Glucosamine 6-phosphate. N-Acetyl-D-glucosamine 6-phosphate + H2O <=> D-Glucosamine 6-phosphate + Acetate (R02059, EC 3.5.1.25). Catalysed by N-acetylglucosamine-6-phosphate deacetylase: SaurJH1_0741.
  N-Acetyl-D-glucosamine => N-Acetyl-D-glucosamine 6-phosphate. Protein N(pi)-phospho-L-histidine + N-Acetyl-D-glucosamine <=> Protein histidine + N-Acetyl-D-glucosamine 6-phosphate (R05199, EC 2.7.1.193). Catalysed by sugar PTS system EIIA component: SaurJH1_1511; N-acetylglucosamine PTS system EIICBA or EIICB component: SaurJH1_1816.
  N-Acetylmuramic acid 6-phosphate <=> N-Acetyl-D-glucosamine 6-phosphate. (R)-Lactate + N-Acetyl-D-glucosamine 6-phosphate <=> N-Acetylmuramic acid 6-phosphate + H2O (R08555, EC 4.2.1.126). Catalysed by N-acetylmuramic acid 6-phosphate etherase: SaurJH1_0181.
  N-Acetylmuramate => N-Acetylmuramic acid 6-phosphate. N-Acetylmuramate + Protein N(pi)-phospho-L-histidine <=> N-Acetylmuramic acid 6-phosphate + Protein histidine (R08559, EC 2.7.1.192). Catalysed by sugar PTS system EIIA component: SaurJH1_1511.
  alpha-D-Glucose 6-phosphate <=> beta-D-Fructose 6-phosphate (R02740, EC 5.3.1.9). Catalysed by glucose-6-phosphate isomerase: SaurJH1_0981, SaurJH1_2811.
  alpha-D-Glucose 6-phosphate <=> D-Fructose 6-phosphate (R13199, EC 5.3.1.9). Catalysed by glucose-6-phosphate isomerase: SaurJH1_0981, SaurJH1_2811.
  D-Fructose => D-Fructose 6-phosphate. ATP + D-Fructose <=> ADP + D-Fructose 6-phosphate (R00760, EC 2.7.1.4). Catalysed by fructokinase: SaurJH1_2113.
  D-Glucose => alpha-D-Glucose 6-phosphate. Protein N(pi)-phospho-L-histidine + D-Glucose <=> Protein histidine + alpha-D-Glucose 6-phosphate (R02738, EC 2.7.1.199). Catalysed by sugar PTS system EIIA component: SaurJH1_1511; maltose/glucose PTS system EIICB component: SaurJH1_0233; glucose PTS system EIICBA or EIICB component: SaurJH1_0179, SaurJH1_2614.

Other genes on the map:
  SaurJH1_0305: N-acetylneuraminate lyase [K01639; EC 4.1.3.3]
  SaurJH1_0154: UDP-glucose/GDP-mannose dehydrogenase [K02472; EC 1.1.1.336]
  SaurJH1_0144: polysaccharide biosynthesis protein CapD [K15894; EC 4.2.1.115]

This pathway is Amino sugar and nucleotide sugar metabolism - Staphylococcus aureus subsp. aureus JH1 (MRSA/VSSA).
KEGG pathway sah00520
Class: Metabolism > Glycan biosynthesis and metabolism

Modules complete in this genome:
  UDP-Glc biosynthesis, Glc => UDP-Glc (M00549)
  UDP-GlcNAc biosynthesis, prokaryotes, Fru-6P => UDP-GlcNAc (M00909)
  UDP-MurNAc biosynthesis, Fru-6P => UDP-MurNAc (M00995)
